Metabolic pathways - Brucella inopinata (part 1 of 8)
KEGG pathway bio01100
Organism: Brucella inopinata (Prokaryotes > Bacteria > Alphaproteobacteria > Brucella)
The steps and any description are KEGG's general ones. This genome's genes are matched to them by orthology.
Class: Pathway map

[Fatty acid biosynthesis, elongation (module M00083, complete in this genome)]
(1) Acetyl-[acyl-carrier protein] + Malonyl-[acyl-carrier protein] <=> Acetoacetyl-[acp]. Acetyl-[acyl-carrier protein] + Malonyl-[acyl-carrier protein] <=> Acetoacetyl-[acp] + CO2 + Acyl-carrier protein (R04355, EC 2.3.1.179, 2.3.1.41). Catalysed by 3-oxoacyl-[acyl-carrier-protein] synthase I: BR141012304_10573; 3-oxoacyl-[acyl-carrier-protein] synthase II: BR141012304_10102, BR141012304_11804, BR141012304_11805.
(2) Acetoacetyl-[acp] <=> (3R)-3-Hydroxybutanoyl-[acyl-carrier protein]. (3R)-3-Hydroxybutanoyl-[acyl-carrier protein] + NADP+ <=> Acetoacetyl-[acp] + NADPH + H+ (R04533, EC 1.1.1.100). Catalysed by 3-oxoacyl-[acyl-carrier protein] reductase: BR141012304_10104, BR141012304_20231, BR141012304_20582, BR141012304_20795, BR141012304_21009.
(3) (3R)-3-Hydroxybutanoyl-[acyl-carrier protein] <=> But-2-enoyl-[acyl-carrier protein]. (3R)-3-Hydroxybutanoyl-[acyl-carrier protein] <=> But-2-enoyl-[acyl-carrier protein] + H2O (R04428, EC 4.2.1.59). Catalysed by 3-hydroxyacyl-[acyl-carrier protein] dehydratase / trans-2-decenoyl-[acyl-carrier protein] isomerase: fabA (BR141012304_10572); 3-hydroxyacyl-[acyl-carrier-protein] dehydratase: fabZ (BR141012304_11535).
(4) But-2-enoyl-[acyl-carrier protein] <=> Butyryl-[acp]. Butyryl-[acp] + NAD+ <=> But-2-enoyl-[acyl-carrier protein] + NADH + H+ (R04429, EC 1.3.1.9). Catalysed by enoyl-[acyl-carrier protein] reductase I: BR141012304_10140, BR141012304_10574. Alternatively: Butyryl-[acp] + NADP+ <=> But-2-enoyl-[acyl-carrier protein] + NADPH + H+ (R04430, EC 1.3.1.10). Catalysed by enoyl-[acyl-carrier protein] reductase I: BR141012304_10140, BR141012304_10574.
(5) Butyryl-[acp] + Malonyl-[acyl-carrier protein] <=> 3-Oxohexanoyl-[acp]. Butyryl-[acp] + Malonyl-[acyl-carrier protein] <=> 3-Oxohexanoyl-[acp] + CO2 + Acyl-carrier protein (R04952, EC 2.3.1.179, 2.3.1.41). Catalysed by 3-oxoacyl-[acyl-carrier-protein] synthase I: BR141012304_10573; 3-oxoacyl-[acyl-carrier-protein] synthase II: BR141012304_10102, BR141012304_11804, BR141012304_11805.
(6) 3-Oxohexanoyl-[acp] <=> (3R)-3-Hydroxyhexanoyl-[acyl-carrier protein]. (3R)-3-Hydroxyhexanoyl-[acyl-carrier protein] + NADP+ <=> 3-Oxohexanoyl-[acp] + NADPH + H+ (R04953, EC 1.1.1.100). Catalysed by 3-oxoacyl-[acyl-carrier protein] reductase: BR141012304_10104, BR141012304_20231, BR141012304_20582, BR141012304_20795, BR141012304_21009.
(7) (3R)-3-Hydroxyhexanoyl-[acyl-carrier protein] <=> trans-Hex-2-enoyl-[acp]. (3R)-3-Hydroxyhexanoyl-[acyl-carrier protein] <=> trans-Hex-2-enoyl-[acp] + H2O (R04954, EC 4.2.1.59). Catalysed by 3-hydroxyacyl-[acyl-carrier protein] dehydratase / trans-2-decenoyl-[acyl-carrier protein] isomerase: fabA; 3-hydroxyacyl-[acyl-carrier-protein] dehydratase: fabZ.
(8) trans-Hex-2-enoyl-[acp] <=> Hexanoyl-[acp]. Hexanoyl-[acp] + NAD+ <=> trans-Hex-2-enoyl-[acp] + NADH + H+ (R04955, EC 1.3.1.9). Catalysed by enoyl-[acyl-carrier protein] reductase I: BR141012304_10140, BR141012304_10574. Alternatively: Hexanoyl-[acp] + NADP+ <=> trans-Hex-2-enoyl-[acp] + NADPH + H+ (R04956, EC 1.3.1.10). Catalysed by enoyl-[acyl-carrier protein] reductase I: BR141012304_10140, BR141012304_10574.
(9) Hexanoyl-[acp] + Malonyl-[acyl-carrier protein] <=> 3-Oxooctanoyl-[acp]. Hexanoyl-[acp] + Malonyl-[acyl-carrier protein] <=> 3-Oxooctanoyl-[acp] + CO2 + Acyl-carrier protein (R04957, EC 2.3.1.179, 2.3.1.41). Catalysed by 3-oxoacyl-[acyl-carrier-protein] synthase I: BR141012304_10573; 3-oxoacyl-[acyl-carrier-protein] synthase II: BR141012304_10102, BR141012304_11804, BR141012304_11805.
(10) 3-Oxooctanoyl-[acp] <=> (3R)-3-Hydroxyoctanoyl-[acyl-carrier protein]. (3R)-3-Hydroxyoctanoyl-[acyl-carrier protein] + NADP+ <=> 3-Oxooctanoyl-[acp] + NADPH + H+ (R04536, EC 1.1.1.100). Catalysed by 3-oxoacyl-[acyl-carrier protein] reductase: BR141012304_10104, BR141012304_20231, BR141012304_20582, BR141012304_20795, BR141012304_21009.
(11) (3R)-3-Hydroxyoctanoyl-[acyl-carrier protein] <=> trans-Oct-2-enoyl-[acp]. (3R)-3-Hydroxyoctanoyl-[acyl-carrier protein] <=> trans-Oct-2-enoyl-[acp] + H2O (R04537, EC 4.2.1.59). Catalysed by 3-hydroxyacyl-[acyl-carrier protein] dehydratase / trans-2-decenoyl-[acyl-carrier protein] isomerase: fabA; 3-hydroxyacyl-[acyl-carrier-protein] dehydratase: fabZ.
(12) trans-Oct-2-enoyl-[acp] <=> Octanoyl-[acp]. Octanoyl-[acp] + NAD+ <=> trans-Oct-2-enoyl-[acp] + NADH + H+ (R04958, EC 1.3.1.9). Catalysed by enoyl-[acyl-carrier protein] reductase I: BR141012304_10140, BR141012304_10574. Alternatively: Octanoyl-[acp] + NADP+ <=> trans-Oct-2-enoyl-[acp] + NADPH + H+ (R04959, EC 1.3.1.10). Catalysed by enoyl-[acyl-carrier protein] reductase I: BR141012304_10140, BR141012304_10574.
(13) Octanoyl-[acp] + Malonyl-[acyl-carrier protein] <=> 3-Oxodecanoyl-[acp]. Octanoyl-[acp] + Malonyl-[acyl-carrier protein] <=> 3-Oxodecanoyl-[acp] + CO2 + Acyl-carrier protein (R04960, EC 2.3.1.179, 2.3.1.41). Catalysed by 3-oxoacyl-[acyl-carrier-protein] synthase I: BR141012304_10573; 3-oxoacyl-[acyl-carrier-protein] synthase II: BR141012304_10102, BR141012304_11804, BR141012304_11805.
(14) 3-Oxodecanoyl-[acp] <=> (3R)-3-Hydroxydecanoyl-[acyl-carrier protein]. (3R)-3-Hydroxydecanoyl-[acyl-carrier protein] + NADP+ <=> 3-Oxodecanoyl-[acp] + NADPH (R04534, EC 1.1.1.100). Catalysed by 3-oxoacyl-[acyl-carrier protein] reductase: BR141012304_10104, BR141012304_20231, BR141012304_20582, BR141012304_20795, BR141012304_21009.
(15) (3R)-3-Hydroxydecanoyl-[acyl-carrier protein] <=> trans-Dec-2-enoyl-[acp]. (3R)-3-Hydroxydecanoyl-[acyl-carrier protein] <=> trans-Dec-2-enoyl-[acp] + H2O (R04535, EC 4.2.1.59). Catalysed by 3-hydroxyacyl-[acyl-carrier protein] dehydratase / trans-2-decenoyl-[acyl-carrier protein] isomerase: fabA; 3-hydroxyacyl-[acyl-carrier-protein] dehydratase: fabZ.
(16) trans-Dec-2-enoyl-[acp] <=> Decanoyl-[acp]. Decanoyl-[acp] + NAD+ <=> trans-Dec-2-enoyl-[acp] + NADH + H+ (R04961, EC 1.3.1.9). Catalysed by enoyl-[acyl-carrier protein] reductase I: BR141012304_10140, BR141012304_10574. Alternatively: Decanoyl-[acp] + NADP+ <=> trans-Dec-2-enoyl-[acp] + NADPH + H+ (R04962, EC 1.3.1.10). Catalysed by enoyl-[acyl-carrier protein] reductase I: BR141012304_10140, BR141012304_10574.
(17) Decanoyl-[acp] + Malonyl-[acyl-carrier protein] <=> 3-Oxododecanoyl-[acp]. Decanoyl-[acp] + Malonyl-[acyl-carrier protein] <=> 3-Oxododecanoyl-[acp] + CO2 + Acyl-carrier protein (R04963, EC 2.3.1.179, 2.3.1.41). Catalysed by 3-oxoacyl-[acyl-carrier-protein] synthase I: BR141012304_10573; 3-oxoacyl-[acyl-carrier-protein] synthase II: BR141012304_10102, BR141012304_11804, BR141012304_11805.
(18) 3-Oxododecanoyl-[acp] <=> (3R)-3-Hydroxydodecanoyl-[acyl-carrier protein]. (3R)-3-Hydroxydodecanoyl-[acyl-carrier protein] + NADP+ <=> 3-Oxododecanoyl-[acp] + NADPH + H+ (R04964, EC 1.1.1.100). Catalysed by 3-oxoacyl-[acyl-carrier protein] reductase: BR141012304_10104, BR141012304_20231, BR141012304_20582, BR141012304_20795, BR141012304_21009.
(19) (3R)-3-Hydroxydodecanoyl-[acyl-carrier protein] <=> trans-Dodec-2-enoyl-[acp]. (3R)-3-Hydroxydodecanoyl-[acyl-carrier protein] <=> trans-Dodec-2-enoyl-[acp] + H2O (R04965, EC 4.2.1.59). Catalysed by 3-hydroxyacyl-[acyl-carrier protein] dehydratase / trans-2-decenoyl-[acyl-carrier protein] isomerase: fabA; 3-hydroxyacyl-[acyl-carrier-protein] dehydratase: fabZ.
(20) trans-Dodec-2-enoyl-[acp] <=> Dodecanoyl-[acyl-carrier protein]. Dodecanoyl-[acyl-carrier protein] + NAD+ <=> trans-Dodec-2-enoyl-[acp] + NADH + H+ (R04724, EC 1.3.1.9). Catalysed by enoyl-[acyl-carrier protein] reductase I: BR141012304_10140, BR141012304_10574. Alternatively: Dodecanoyl-[acyl-carrier protein] + NADP+ <=> trans-Dodec-2-enoyl-[acp] + NADPH + H+ (R04725, EC 1.3.1.10). Catalysed by enoyl-[acyl-carrier protein] reductase I: BR141012304_10140, BR141012304_10574.
(21) Dodecanoyl-[acyl-carrier protein] + Malonyl-[acyl-carrier protein] <=> 3-Oxotetradecanoyl-[acp]. Dodecanoyl-[acyl-carrier protein] + Malonyl-[acyl-carrier protein] <=> 3-Oxotetradecanoyl-[acp] + CO2 + Acyl-carrier protein (R04726, EC 2.3.1.179, 2.3.1.41). Catalysed by 3-oxoacyl-[acyl-carrier-protein] synthase I: BR141012304_10573; 3-oxoacyl-[acyl-carrier-protein] synthase II: BR141012304_10102, BR141012304_11804, BR141012304_11805.
(22) 3-Oxotetradecanoyl-[acp] <=> (3R)-3-Hydroxytetradecanoyl-[acyl-carrier protein]. (3R)-3-Hydroxytetradecanoyl-[acyl-carrier protein] + NADP+ <=> 3-Oxotetradecanoyl-[acp] + NADPH + H+ (R04566, EC 1.1.1.100). Catalysed by 3-oxoacyl-[acyl-carrier protein] reductase: BR141012304_10104, BR141012304_20231, BR141012304_20582, BR141012304_20795, BR141012304_21009.
(23) (3R)-3-Hydroxytetradecanoyl-[acyl-carrier protein] <=> trans-Tetradec-2-enoyl-[acp]. (3R)-3-Hydroxytetradecanoyl-[acyl-carrier protein] <=> trans-Tetradec-2-enoyl-[acp] + H2O (R04568, EC 4.2.1.59). Catalysed by 3-hydroxyacyl-[acyl-carrier protein] dehydratase / trans-2-decenoyl-[acyl-carrier protein] isomerase: fabA; 3-hydroxyacyl-[acyl-carrier-protein] dehydratase: fabZ.
(24) trans-Tetradec-2-enoyl-[acp] <=> Tetradecanoyl-[acp]. Tetradecanoyl-[acp] + NAD+ <=> trans-Tetradec-2-enoyl-[acp] + NADH + H+ (R04966, EC 1.3.1.9). Catalysed by enoyl-[acyl-carrier protein] reductase I: BR141012304_10140, BR141012304_10574. Alternatively: Tetradecanoyl-[acp] + NADP+ <=> trans-Tetradec-2-enoyl-[acp] + NADPH + H+ (R04967, EC 1.3.1.10). Catalysed by enoyl-[acyl-carrier protein] reductase I: BR141012304_10140, BR141012304_10574.
(25) Tetradecanoyl-[acp] + Malonyl-[acyl-carrier protein] <=> 3-Oxohexadecanoyl-[acp]. Tetradecanoyl-[acp] + Malonyl-[acyl-carrier protein] <=> 3-Oxohexadecanoyl-[acp] + CO2 + Acyl-carrier protein (R04968, EC 2.3.1.179, 2.3.1.41). Catalysed by 3-oxoacyl-[acyl-carrier-protein] synthase I: BR141012304_10573; 3-oxoacyl-[acyl-carrier-protein] synthase II: BR141012304_10102, BR141012304_11804, BR141012304_11805.
(26) 3-Oxohexadecanoyl-[acp] <=> (3R)-3-Hydroxypalmitoyl-[acyl-carrier protein]. (3R)-3-Hydroxypalmitoyl-[acyl-carrier protein] + NADP+ <=> 3-Oxohexadecanoyl-[acp] + NADPH + H+ (R04543, EC 1.1.1.100). Catalysed by 3-oxoacyl-[acyl-carrier protein] reductase: BR141012304_10104, BR141012304_20231, BR141012304_20582, BR141012304_20795, BR141012304_21009.
(27) (3R)-3-Hydroxypalmitoyl-[acyl-carrier protein] <=> trans-Hexadec-2-enoyl-[acp]. (3R)-3-Hydroxypalmitoyl-[acyl-carrier protein] <=> trans-Hexadec-2-enoyl-[acp] + H2O (R04544, EC 4.2.1.59). Catalysed by 3-hydroxyacyl-[acyl-carrier protein] dehydratase / trans-2-decenoyl-[acyl-carrier protein] isomerase: fabA; 3-hydroxyacyl-[acyl-carrier-protein] dehydratase: fabZ.
(28) trans-Hexadec-2-enoyl-[acp] <=> Hexadecanoyl-[acp]. Hexadecanoyl-[acp] + NAD+ <=> trans-Hexadec-2-enoyl-[acp] + NADH + H+ (R04969, EC 1.3.1.9). Catalysed by enoyl-[acyl-carrier protein] reductase I: BR141012304_10140, BR141012304_10574. Alternatively: Hexadecanoyl-[acp] + NADP+ <=> trans-Hexadec-2-enoyl-[acp] + NADPH + H+ (R04970, EC 1.3.1.10). Catalysed by enoyl-[acyl-carrier protein] reductase I: BR141012304_10140, BR141012304_10574.

[Citrate cycle (TCA cycle, Krebs cycle) (module M00009, complete in this genome)]
(1) Acetyl-CoA + Oxaloacetate <=> Citrate. Citrate + CoA <=> Acetyl-CoA + H2O + Oxaloacetate (R00351, EC 2.3.3.1). Catalysed by citrate synthase: gltA (BR141012304_11539).
(2) Citrate <=> Isocitrate. Citrate <=> cis-Aconitate + H2O (R01325, EC 4.2.1.3). Catalysed by aconitate hydratase A / 2-methylisocitrate dehydratase: acnA (BR141012304_10467). Then: Isocitrate <=> cis-Aconitate + H2O (R01900, EC 4.2.1.3). Catalysed by aconitate hydratase A / 2-methylisocitrate dehydratase: acnA. Alternatively: Citrate <=> Isocitrate (R01324, EC 4.2.1.3). Catalysed by aconitate hydratase A / 2-methylisocitrate dehydratase: acnA.
(3) Isocitrate <=> 2-Oxoglutarate. Isocitrate + NADP+ <=> Oxalosuccinate + NADPH + H+ (R01899, EC 1.1.1.42). Catalysed by isocitrate dehydrogenase: BR141012304_11493. Then: Oxalosuccinate <=> 2-Oxoglutarate + CO2 (R00268, EC 1.1.1.42). Catalysed by isocitrate dehydrogenase: BR141012304_11493. Alternatively: Isocitrate + NADP+ <=> 2-Oxoglutarate + CO2 + NADPH + H+ (R00267, EC 1.1.1.42). Catalysed by isocitrate dehydrogenase: BR141012304_11493.
(4) 2-Oxoglutarate + Enzyme N6-(lipoyl)lysine => [Dihydrolipoyllysine-residue succinyltransferase] S-succinyldihydrolipoyllysine. 2-Oxoglutarate + Thiamin diphosphate <=> 3-Carboxy-1-hydroxypropyl-ThPP + CO2 (R00621, EC 1.2.4.2). Catalysed by 2-oxoglutarate dehydrogenase E1 component: sucA (BR141012304_10800). Then: 3-Carboxy-1-hydroxypropyl-ThPP + Enzyme N6-(lipoyl)lysine <=> [Dihydrolipoyllysine-residue succinyltransferase] S-succinyldihydrolipoyllysine + Thiamin diphosphate (R03316, EC 1.2.4.2). Catalysed by 2-oxoglutarate dehydrogenase E1 component: sucA. Alternatively: 2-Oxoglutarate + Enzyme N6-(lipoyl)lysine <=> [Dihydrolipoyllysine-residue succinyltransferase] S-succinyldihydrolipoyllysine + CO2 (R01700, EC 1.2.4.2). Catalysed by 2-oxoglutarate dehydrogenase E1 component: sucA.
(5) [Dihydrolipoyllysine-residue succinyltransferase] S-succinyldihydrolipoyllysine => Succinyl-CoA + Enzyme N6-(dihydrolipoyl)lysine. Succinyl-CoA + Enzyme N6-(dihydrolipoyl)lysine <=> CoA + [Dihydrolipoyllysine-residue succinyltransferase] S-succinyldihydrolipoyllysine (R02570, EC 2.3.1.61). Catalysed by 2-oxoglutarate dehydrogenase E2 component (dihydrolipoamide succinyltransferase): BR141012304_10801.
(6) Enzyme N6-(dihydrolipoyl)lysine <=> Enzyme N6-(lipoyl)lysine. Enzyme N6-(dihydrolipoyl)lysine + NAD+ <=> Enzyme N6-(lipoyl)lysine + NADH + H+ (R07618, EC 1.8.1.4). Catalysed by dihydrolipoyl dehydrogenase: BR141012304_10805, BR141012304_11725, BR141012304_20458.
(7) Succinyl-CoA <=> Succinate. ATP + Succinate + CoA <=> ADP + Orthophosphate + Succinyl-CoA (R00405, EC 6.2.1.5). Catalysed by succinyl-CoA synthetase alpha subunit: sucD (BR141012304_10799); succinyl-CoA synthetase beta subunit: sucC (BR141012304_10798). Alternatively: Succinyl-CoA + Acetate <=> Acetyl-CoA + Succinate (R10343, EC 2.8.3.18). Catalysed by succinyl-CoA:acetate CoA-transferase: BR141012304_11663.
(8) Succinate <=> Fumarate. Quinone + Succinate <=> Hydroquinone + Fumarate (R02164, EC 1.3.5.1). Catalysed by succinate dehydrogenase flavoprotein subunit: sdhA (BR141012304_10816); succinate dehydrogenase iron-sulfur subunit: sdhB (BR141012304_10817); succinate dehydrogenase cytochrome b subunit: sdhC (BR141012304_10814); succinate dehydrogenase membrane anchor subunit: sdhD (BR141012304_10815).
(9) Fumarate <=> (S)-Malate. (S)-Malate <=> Fumarate + H2O (R01082, EC 4.2.1.2). Catalysed by fumarate hydratase, class I: fumB (BR141012304_11577); fumarate hydratase, class II: BR141012304_20757.
(10) (S)-Malate <=> Oxaloacetate. (S)-Malate + NAD+ <=> Oxaloacetate + NADH + H+ (R00342, EC 1.1.1.37). Catalysed by malate dehydrogenase: mdh (BR141012304_10797).

[Tetrahydrofolate biosynthesis, GTP => THF (module M00126, complete in this genome)]
(1) GTP <=> Formamidopyrimidine nucleoside triphosphate. GTP + H2O <=> Formamidopyrimidine nucleoside triphosphate (R00428, EC 3.5.4.16). Catalysed by GTP cyclohydrolase IA: folE (BR141012304_11679).
(2) Formamidopyrimidine nucleoside triphosphate <=> 2,5-Diaminopyrimidine nucleoside triphosphate. Formamidopyrimidine nucleoside triphosphate + H2O <=> 2,5-Diaminopyrimidine nucleoside triphosphate + Formate (R05046, EC 3.5.4.16). Catalysed by GTP cyclohydrolase IA: folE.
(3) 2,5-Diaminopyrimidine nucleoside triphosphate <=> 2,5-Diamino-6-(5'-triphosphoryl-3',4'-trihydroxy-2'-oxopentyl)-amino-4-oxopyrimidine (R05048, EC 3.5.4.16). Catalysed by GTP cyclohydrolase IA: folE.
(4) 2,5-Diamino-6-(5'-triphosphoryl-3',4'-trihydroxy-2'-oxopentyl)-amino-4-oxopyrimidine <=> 7,8-Dihydroneopterin 3'-triphosphate. 7,8-Dihydroneopterin 3'-triphosphate + H2O <=> 2,5-Diamino-6-(5'-triphosphoryl-3',4'-trihydroxy-2'-oxopentyl)-amino-4-oxopyrimidine (R04639, EC 3.5.4.16). Catalysed by GTP cyclohydrolase IA: folE.
(5) 7,8-Dihydroneopterin 3'-triphosphate <=> Dihydroneopterin phosphate. Reaction R04638. No gene is listed for this step.
(6) Dihydroneopterin phosphate <=> 7,8-Dihydroneopterin. Reaction R04621. No gene is listed for this step.
* Alternative to steps 5-6: 7,8-Dihydroneopterin 3'-triphosphate <=> 7,8-Dihydroneopterin. 7,8-Dihydroneopterin 3'-triphosphate + 3 H2O <=> 7,8-Dihydroneopterin + 3 Orthophosphate (R04620, EC 3.1.3.1). Catalysed by alkaline phosphatase: phoA (BR141012304_11492).
(7) 7,8-Dihydroneopterin <=> 6-(Hydroxymethyl)-7,8-dihydropterin. 7,8-Dihydroneopterin <=> Glycolaldehyde + 6-(Hydroxymethyl)-7,8-dihydropterin (R03504, EC 4.1.2.25). Catalysed by 7,8-dihydroneopterin aldolase/epimerase/oxygenase: folB (BR141012304_11634).
(8) 6-(Hydroxymethyl)-7,8-dihydropterin <=> 6-Hydroxymethyl-7,8-dihydropterin diphosphate. ATP + 6-(Hydroxymethyl)-7,8-dihydropterin <=> AMP + 6-Hydroxymethyl-7,8-dihydropterin diphosphate (R03503, EC 2.7.6.3). Catalysed by 2-amino-4-hydroxy-6-hydroxymethyldihydropteridine diphosphokinase: folK (BR141012304_11635).
(9) From the product of step 7: 6-(Hydroxymethyl)-7,8-dihydropterin <=> Dihydropteroate. 6-(Hydroxymethyl)-7,8-dihydropterin + 4-Aminobenzoate <=> Dihydropteroate + H2O (R03066, EC 2.5.1.15). Catalysed by dihydropteroate synthase: folP (BR141012304_11633).
(10) From the product of step 8: 6-Hydroxymethyl-7,8-dihydropterin diphosphate <=> Dihydropteroate. 6-Hydroxymethyl-7,8-dihydropterin diphosphate + 4-Aminobenzoate <=> Diphosphate + Dihydropteroate (R03067, EC 2.5.1.15). Catalysed by dihydropteroate synthase: folP.
(11) Dihydropteroate <=> Dihydrofolate. ATP + Dihydropteroate + L-Glutamate <=> ADP + Orthophosphate + Dihydrofolate (R02237, EC 6.3.2.12, 6.3.2.17). Catalysed by dihydrofolate synthase / folylpolyglutamate synthase: folC (BR141012304_10635).
(12) Dihydrofolate <=> Tetrahydrofolate. Tetrahydrofolate + NAD+ <=> Dihydrofolate + NADH + H+ (R00936, EC 1.5.1.3). Catalysed by dihydrofolate reductase: folA (BR141012304_11313). Alternatively: Tetrahydrofolate + NADP+ <=> Dihydrofolate + NADPH + H+ (R00939, EC 1.5.1.3). Catalysed by dihydrofolate reductase: folA.

[Pentose phosphate pathway (Pentose phosphate cycle) (module M00004, complete in this genome)]
(1) beta-D-Glucose 6-phosphate <=> D-Glucono-1,5-lactone 6-phosphate. beta-D-Glucose 6-phosphate + NADP+ <=> D-Glucono-1,5-lactone 6-phosphate + NADPH + H+ (R02736, EC 1.1.1.363, 1.1.1.49). Catalysed by glucose-6-phosphate 1-dehydrogenase: zwf (BR141012304_20583). Alternatively: beta-D-Glucose 6-phosphate + NAD+ <=> D-Glucono-1,5-lactone 6-phosphate + NADH + H+ (R10907, EC 1.1.1.363). Catalysed by glucose-6-phosphate 1-dehydrogenase: zwf.
(2) D-Glucono-1,5-lactone 6-phosphate <=> 6-Phospho-D-gluconate. D-Glucono-1,5-lactone 6-phosphate + H2O <=> 6-Phospho-D-gluconate (R02035, EC 3.1.1.31). Catalysed by 6-phosphogluconolactonase: pgl (BR141012304_20584).
(3) 6-Phospho-D-gluconate <=> D-Ribulose 5-phosphate. 6-Phospho-D-gluconate + NADP+ <=> D-Ribulose 5-phosphate + CO2 + NADPH + H+ (R01528, EC 1.1.1.44). Catalysed by 6-phosphogluconate dehydrogenase: BR141012304_21148. Alternatively: 6-Phospho-D-gluconate + NAD+ <=> D-Ribulose 5-phosphate + CO2 + NADH + H+ (R10221, EC 1.1.1.343). Catalysed by 6-phosphogluconate dehydrogenase: BR141012304_21148.
(4) D-Ribulose 5-phosphate <=> D-Xylulose 5-phosphate (R01529, EC 5.1.3.1). Catalysed by ribulose-phosphate 3-epimerase: rpe (BR141012304_11808).
(5) From the product of step 3: D-Ribulose 5-phosphate <=> D-Ribose 5-phosphate. D-Ribose 5-phosphate <=> D-Ribulose 5-phosphate (R01056, EC 5.3.1.6). Catalysed by ribose 5-phosphate isomerase A: rpiA (BR141012304_11615).
(6) D-Ribose 5-phosphate + D-Xylulose 5-phosphate <=> Sedoheptulose 7-phosphate + D-Glyceraldehyde 3-phosphate. Sedoheptulose 7-phosphate + D-Glyceraldehyde 3-phosphate <=> D-Ribose 5-phosphate + D-Xylulose 5-phosphate (R01641, EC 2.2.1.1). Catalysed by transketolase: tkt (BR141012304_10976).
(7) Sedoheptulose 7-phosphate + D-Glyceraldehyde 3-phosphate <=> D-Erythrose 4-phosphate + D-Fructose 6-phosphate (R08575, EC 2.2.1.2). Catalysed by transaldolase: BR141012304_10911.
(8) D-Erythrose 4-phosphate + D-Xylulose 5-phosphate <=> D-Fructose 6-phosphate + D-Glyceraldehyde 3-phosphate. D-Fructose 6-phosphate + D-Glyceraldehyde 3-phosphate <=> D-Erythrose 4-phosphate + D-Xylulose 5-phosphate (R01067, EC 2.2.1.1). Catalysed by transketolase: tkt.
(9) D-Fructose 6-phosphate <=> alpha-D-Glucose 6-phosphate. alpha-D-Glucose 6-phosphate <=> D-Fructose 6-phosphate (R13199, EC 5.3.1.9). Catalysed by glucose-6-phosphate isomerase: pgi (BR141012304_10258).
(10) alpha-D-Glucose 6-phosphate <=> beta-D-Glucose 6-phosphate (R02739, EC 5.3.1.9). Catalysed by glucose-6-phosphate isomerase: pgi.

[Valine/isoleucine biosynthesis, pyruvate => valine / 2-oxobutanoate => isoleucine (module M00019, complete in this genome)]
(1) Pyruvate <=> (S)-2-Acetolactate. (S)-2-Acetolactate + CO2 <=> 2 Pyruvate (R00226, EC 2.2.1.6). Catalysed by acetolactate synthase I/II/III large subunit: BR141012304_11321, BR141012304_20072; acetolactate synthase I/III small subunit: ilvH (BR141012304_11322).
(2) (S)-2-Acetolactate <=> 3-Hydroxy-3-methyl-2-oxobutanoic acid (R05071, EC 1.1.1.86). Catalysed by ketol-acid reductoisomerase: ilvC (BR141012304_11328).
(3) 3-Hydroxy-3-methyl-2-oxobutanoic acid => (R)-2,3-Dihydroxy-3-methylbutanoate. (R)-2,3-Dihydroxy-3-methylbutanoate + NADP+ <=> 3-Hydroxy-3-methyl-2-oxobutanoic acid + NADPH + H+ (R04440, EC 1.1.1.86). Catalysed by ketol-acid reductoisomerase: ilvC.
* Alternative to steps 2-3: (S)-2-Acetolactate => (R)-2,3-Dihydroxy-3-methylbutanoate. (R)-2,3-Dihydroxy-3-methylbutanoate + NADP+ <=> (S)-2-Acetolactate + NADPH + H+ (R04439, EC 1.1.1.86). Catalysed by ketol-acid reductoisomerase: ilvC.
(4) (R)-2,3-Dihydroxy-3-methylbutanoate <=> 3-Methyl-2-oxobutanoic acid. (R)-2,3-Dihydroxy-3-methylbutanoate <=> 3-Methyl-2-oxobutanoic acid + H2O (R04441, EC 4.2.1.9). Catalysed by dihydroxy-acid dehydratase: BR141012304_10460.
(5) 3-Methyl-2-oxobutanoic acid <=> L-Valine. L-Valine + 2-Oxoglutarate <=> 3-Methyl-2-oxobutanoic acid + L-Glutamate (R01214, EC 2.6.1.42). Catalysed by branched-chain amino acid aminotransferase: BR141012304_20353.
(6) New starting compound: 2-Oxobutanoate <=> (S)-2-Aceto-2-hydroxybutanoate. Pyruvate + 2-Oxobutanoate <=> (S)-2-Aceto-2-hydroxybutanoate + CO2 (R08648, EC 2.2.1.6). Catalysed by acetolactate synthase I/II/III large subunit: BR141012304_11321, BR141012304_20072; acetolactate synthase I/III small subunit: ilvH.
(7) (S)-2-Aceto-2-hydroxybutanoate <=> (R)-3-Hydroxy-3-methyl-2-oxopentanoate (R05069, EC 1.1.1.86). Catalysed by ketol-acid reductoisomerase: ilvC.
(8) (R)-3-Hydroxy-3-methyl-2-oxopentanoate => (R)-2,3-Dihydroxy-3-methylpentanoate. (R)-2,3-Dihydroxy-3-methylpentanoate + NADP+ <=> (R)-3-Hydroxy-3-methyl-2-oxopentanoate + NADPH + H+ (R05068, EC 1.1.1.86). Catalysed by ketol-acid reductoisomerase: ilvC.
(9) (R)-2,3-Dihydroxy-3-methylpentanoate <=> (S)-3-Methyl-2-oxopentanoic acid. (R)-2,3-Dihydroxy-3-methylpentanoate <=> (S)-3-Methyl-2-oxopentanoic acid + H2O (R05070, EC 4.2.1.9). Catalysed by dihydroxy-acid dehydratase: BR141012304_10460.
(10) (S)-3-Methyl-2-oxopentanoic acid <=> L-Isoleucine. L-Isoleucine + 2-Oxoglutarate <=> (S)-3-Methyl-2-oxopentanoic acid + L-Glutamate (R02199, EC 2.6.1.42). Catalysed by branched-chain amino acid aminotransferase: BR141012304_20353.

[De novo purine biosynthesis, PRPP + glutamine => IMP (module M00048, complete in this genome)]
(1) 5-Phospho-alpha-D-ribose 1-diphosphate + L-Glutamine <=> 5-Phosphoribosylamine. 5-Phosphoribosylamine + Diphosphate + L-Glutamate <=> L-Glutamine + 5-Phospho-alpha-D-ribose 1-diphosphate + H2O (R01072, EC 2.4.2.14). Catalysed by amidophosphoribosyltransferase: purF (BR141012304_10114).
(2) 5-Phosphoribosylamine <=> 5'-Phosphoribosylglycinamide. ATP + 5-Phosphoribosylamine + Glycine <=> ADP + Orthophosphate + 5'-Phosphoribosylglycinamide (R04144, EC 6.3.4.13). Catalysed by phosphoribosylamine---glycine ligase: purD (BR141012304_10145).
(3) 5'-Phosphoribosylglycinamide <=> 5'-Phosphoribosyl-N-formylglycinamide. 10-Formyltetrahydrofolate + 5'-Phosphoribosylglycinamide <=> Tetrahydrofolate + 5'-Phosphoribosyl-N-formylglycinamide (R04325, EC 2.1.2.2). Catalysed by phosphoribosylglycinamide formyltransferase 1: BR141012304_11938.
(4) 5'-Phosphoribosyl-N-formylglycinamide <=> 2-(Formamido)-N1-(5'-phosphoribosyl)acetamidine. ATP + 5'-Phosphoribosyl-N-formylglycinamide + L-Glutamine + H2O <=> ADP + Orthophosphate + 2-(Formamido)-N1-(5'-phosphoribosyl)acetamidine + L-Glutamate (R04463, EC 6.3.5.3). Catalysed by phosphoribosylformylglycinamidine synthase subunit PurS: purS (BR141012304_11815); phosphoribosylformylglycinamidine synthase subunit PurQ / glutaminase: purQ (BR141012304_11816); phosphoribosylformylglycinamidine synthase subunit PurL: purL (BR141012304_11819).
(5) 2-(Formamido)-N1-(5'-phosphoribosyl)acetamidine <=> Aminoimidazole ribotide. ATP + 2-(Formamido)-N1-(5'-phosphoribosyl)acetamidine <=> ADP + Orthophosphate + Aminoimidazole ribotide (R04208, EC 6.3.3.1). Catalysed by phosphoribosylformylglycinamidine cyclo-ligase: purM (BR141012304_11937).
(6) Aminoimidazole ribotide <=> 5-Carboxyamino-1-(5-phospho-D-ribosyl)imidazole. ATP + Aminoimidazole ribotide + HCO3- <=> ADP + Orthophosphate + 5-Carboxyamino-1-(5-phospho-D-ribosyl)imidazole (R07404, EC 6.3.4.18). Catalysed by 5-(carboxyamino)imidazole ribonucleotide synthase: purK (BR141012304_10960).
(7) 5-Carboxyamino-1-(5-phospho-D-ribosyl)imidazole <=> 1-(5-Phospho-D-ribosyl)-5-amino-4-imidazolecarboxylate (R07405, EC 5.4.99.18). Catalysed by 5-(carboxyamino)imidazole ribonucleotide mutase: purE (BR141012304_10961).
(8) 1-(5-Phospho-D-ribosyl)-5-amino-4-imidazolecarboxylate <=> 1-(5'-Phosphoribosyl)-5-amino-4-(N-succinocarboxamide)-imidazole. ATP + 1-(5-Phospho-D-ribosyl)-5-amino-4-imidazolecarboxylate + L-Aspartate <=> ADP + Orthophosphate + 1-(5'-Phosphoribosyl)-5-amino-4-(N-succinocarboxamide)-imidazole (R04591, EC 6.3.2.6). Catalysed by phosphoribosylaminoimidazole-succinocarboxamide synthase: purC (BR141012304_11814).
(9) 1-(5'-Phosphoribosyl)-5-amino-4-(N-succinocarboxamide)-imidazole <=> 1-(5'-Phosphoribosyl)-5-amino-4-imidazolecarboxamide. 1-(5'-Phosphoribosyl)-5-amino-4-(N-succinocarboxamide)-imidazole <=> Fumarate + 1-(5'-Phosphoribosyl)-5-amino-4-imidazolecarboxamide (R04559, EC 4.3.2.2). Catalysed by adenylosuccinate lyase: BR141012304_11809.
(10) 1-(5'-Phosphoribosyl)-5-amino-4-imidazolecarboxamide <=> 1-(5'-Phosphoribosyl)-5-formamido-4-imidazolecarboxamide. 10-Formyltetrahydrofolate + 1-(5'-Phosphoribosyl)-5-amino-4-imidazolecarboxamide <=> Tetrahydrofolate + 1-(5'-Phosphoribosyl)-5-formamido-4-imidazolecarboxamide (R04560, EC 2.1.2.3). Catalysed by phosphoribosylaminoimidazolecarboxamide formyltransferase / IMP cyclohydrolase: purH (BR141012304_10900).
(11) 1-(5'-Phosphoribosyl)-5-formamido-4-imidazolecarboxamide <=> IMP. IMP + H2O <=> 1-(5'-Phosphoribosyl)-5-formamido-4-imidazolecarboxamide (R01127, EC 3.5.4.10). Catalysed by phosphoribosylaminoimidazolecarboxamide formyltransferase / IMP cyclohydrolase: purH.

[Histidine biosynthesis, PRPP => histidine (module M00026, complete in this genome)]
(1) 5-Phospho-alpha-D-ribose 1-diphosphate <=> 1-(5-Phospho-D-ribosyl)-ATP. 1-(5-Phospho-D-ribosyl)-ATP + Diphosphate <=> ATP + 5-Phospho-alpha-D-ribose 1-diphosphate (R01071, EC 2.4.2.17). Catalysed by ATP phosphoribosyltransferase: hisG (BR141012304_20760); ATP phosphoribosyltransferase regulatory subunit: hisZ (BR141012304_20761).
(2) 1-(5-Phospho-D-ribosyl)-ATP <=> Phosphoribosyl-AMP. 1-(5-Phospho-D-ribosyl)-ATP + H2O <=> Phosphoribosyl-AMP + Diphosphate (R04035, EC 3.6.1.31). Catalysed by phosphoribosyl-ATP pyrophosphohydrolase: hisE (BR141012304_10651).
(3) Phosphoribosyl-AMP <=> 5-(5-Phospho-D-ribosylaminoformimino)-1-(5-phosphoribosyl)-imidazole-4-carboxamide. Phosphoribosyl-AMP + H2O <=> 5-(5-Phospho-D-ribosylaminoformimino)-1-(5-phosphoribosyl)-imidazole-4-carboxamide (R04037, EC 3.5.4.19). Catalysed by phosphoribosyl-AMP cyclohydrolase: hisI (BR141012304_11680).
(4) 5-(5-Phospho-D-ribosylaminoformimino)-1-(5-phosphoribosyl)-imidazole-4-carboxamide <=> N-(5'-Phospho-D-1'-ribulosylformimino)-5-amino-1-(5''-phospho-D-ribosyl)-4-imidazolecarboxamide (R04640, EC 5.3.1.16). Catalysed by phosphoribosylformimino-5-aminoimidazole carboxamide ribotide isomerase: BR141012304_10653.
(5) N-(5'-Phospho-D-1'-ribulosylformimino)-5-amino-1-(5''-phospho-D-ribosyl)-4-imidazolecarboxamide <=> D-erythro-1-(Imidazol-4-yl)glycerol 3-phosphate. N-(5'-Phospho-D-1'-ribulosylformimino)-5-amino-1-(5''-phospho-D-ribosyl)-4-imidazolecarboxamide + L-Glutamine <=> D-erythro-1-(Imidazol-4-yl)glycerol 3-phosphate + 1-(5'-Phosphoribosyl)-5-amino-4-imidazolecarboxamide + L-Glutamate (R04558, EC 4.3.2.10). Catalysed by imidazole glycerol-phosphate synthase subunit HisF: hisF (BR141012304_10652); imidazole glycerol-phosphate synthase subunit HisH: hisH (BR141012304_10654).
(6) D-erythro-1-(Imidazol-4-yl)glycerol 3-phosphate <=> 3-(Imidazol-4-yl)-2-oxopropyl phosphate. D-erythro-1-(Imidazol-4-yl)glycerol 3-phosphate <=> 3-(Imidazol-4-yl)-2-oxopropyl phosphate + H2O (R03457, EC 4.2.1.19). Catalysed by imidazoleglycerol-phosphate dehydratase: hisB (BR141012304_10656).
